One subsystem of model (SysBioInra/RBApy), a genome-scale metabolic model of Arabidopsis thaliana: 23 reactions and 33 genes.

- (S)-Malate_c + NAD+ ⇌ Oxaloacetate_c + NADH + H+_c in the cytosol. malate dehydrogenase, cytosolic, putative (EC 1.1.1.37), encoded by c-NAD-MDH1 or mMDH1 or PMDH1 or mMDH2 or MDH or PMDH2 or c-NAD-MDH2 or c-NAD-MDH3 or AT5G58330.
- ATP_c + Oxaloacetate_c → ADP_c + Phosphoenolpyruvate_c + CO2_c in the cytosol. phosphoenolpyruvate carboxykinase [ATP], putative / PEP carboxykinase, putative / PEPCK, putative (EC 4.1.1.49), encoded by PCK1 or PCK2.
- (S)-Malate_m + NAD+ ⇌ Oxaloacetate_m + NADH + H+_m in the mitochondrion. malate dehydrogenase [NAD], mitochondrial (EC 1.1.1.37), encoded by c-NAD-MDH1 or mMDH1 or PMDH1 or mMDH2 or MDH or PMDH2 or c-NAD-MDH2 or c-NAD-MDH3 or AT5G58330.
- Isocitrate + NAD+ ⇌ 2-Oxoglutarate_m + CO2_m + NADH + H+_m in the mitochondrion. isocitrate dehydrogenase subunit 2 / NAD+ isocitrate dehydrogenase subunit 2, mitochondrial (EC 1.1.1.286), no gene assigned.
- 2-Oxoglutarate_m + Thiamin diphosphate_m → 3-Carboxy-1-hydroxypropyl-ThPP + CO2_m in the mitochondrion. 2-oxoglutarate dehydrogenase E1 component, putative / oxoglutarate decarboxylase, putative / alpha-ketoglutaric dehydrogenase, putative (EC 1.2.4.2), encoded by AT3G55410 or AT5G65750.
- 3-Carboxy-1-hydroxypropyl-ThPP + Enzyme N6-(lipoyl)lysine → [Dihydrolipoyllysine-residue succinyltransferase]S-succinyldihydrolipoyllysine + Thiamin diphosphate_m in the mitochondrion. 2-oxoglutarate dehydrogenase E1 component, putative / oxoglutarate decarboxylase, putative / alpha-ketoglutaric dehydrogenase, putative (EC 1.2.4.2), encoded by AT3G55410 or AT5G65750.
- Succinyl-CoA + Enzyme N6-(dihydrolipoyl)lysine ⇌ CoA_m + [Dihydrolipoyllysine-residue succinyltransferase]S-succinyldihydrolipoyllysine in the mitochondrion. 2-oxoacid dehydrogenase family protein (EC 2.3.1.61), encoded by AT4G26910 or AT5G55070.
- ATP_m + Succinate_m + CoA_m ⇌ ADP_m + Orthophosphate_m + Succinyl-CoA in the mitochondrion. succinyl-CoA synthetase (EC 6.2.1.5), encoded by AT2G20420 or AT5G08300 or AT5G23250.
- Reduced ferredoxin + Succinyl-CoA + CO2_m → Oxidized ferredoxin + 2-Oxoglutarate_m + CoA_m in the mitochondrion. 2-oxoglutarate synthase (EC 1.2.7.3), no gene assigned.
- Acetyl-CoA + H2O_m + Oxaloacetate_m → Citrate_m + CoA_m in the mitochondrion. citrate synthase, mitochondrial, putative (EC 2.3.3.3), no gene assigned.
- Citrate_m ⇌ Isocitrate in the mitochondrion. aconitate hydratase, cytoplasmic, putative / citrate hydro-lyase/aconitase, putative (EC 4.2.1.3), encoded by ACO3 or ACO2 or ACO1.
- (S)-Malate_x + NAD+_x ⇌ Oxaloacetate_x + NADH_x + H+_x in the peroxisome. malate dehydrogenase, glyoxysomal, putative (EC 1.1.1.37), encoded by c-NAD-MDH1 or mMDH1 or PMDH1 or mMDH2 or MDH or PMDH2 or c-NAD-MDH2 or c-NAD-MDH3 or AT5G58330.
- Acetyl-CoA + H2O_x + Oxaloacetate_x → Citrate_x + CoA_x in the peroxisome. citrate synthase, glyoxysomal, putative (EC 2.3.3.3), no gene assigned.
- Citrate_x ⇌ cis-Aconitate + H2O_x in the peroxisome. aconitate hydratase, cytoplasmic, putative / citrate hydro-lyase/aconitase, putative (EC 4.2.1.4), no gene assigned.
- cis-Aconitate + H2O_x ⇌ Isocitrate_x in the peroxisome. aconitate hydratase, cytoplasmic, putative / citrate hydro-lyase/aconitase, putative (EC 4.2.1.3), encoded by ACO3 or ACO2 or ACO1.
- (S)-Malate_p + NAD+ ⇌ Oxaloacetate_p + NADH + H+_p in the plastid. malate dehydrogenase [NAD], chloroplast (MDH) (EC 1.1.1.37), encoded by c-NAD-MDH1 or mMDH1 or PMDH1 or mMDH2 or MDH or PMDH2 or c-NAD-MDH2 or c-NAD-MDH3 or AT5G58330.
- ATP_c + Citrate_c + CoA_c → ADP_c + Orthophosphate_c + Acetyl-CoA + Oxaloacetate_c in the cytosol. ATP-citrate synthase, putative / ATP-citrate (pro-S-)-lyase, putative / citrate cleavage enzyme, putative (EC 2.3.3.8), encoded by ACLA-3 or ACLA-1 or ACLA-2 or ACLB-1 or ACLB-2.
- (S)-Malate_m ⇌ Fumarate + H2O_m in the mitochondrion. fumarate hydratase, putative / fumarase, putative (EC 4.2.1.2), encoded by FUM1 or FUM2.
- Succinate_m + FAD ⇌ FADH2 + Fumarate in the mitochondrion. succinate dehydrogenase (EC 1.3.99.1), no gene assigned.
- (S)-Malate_c ⇌ Fumarate + H2O_c in the cytosol. fumarate hydratase, putative / fumarase, putative (EC 4.2.1.2), encoded by FUM2.
- Succinate_c + FAD ⇌ FADH2 + Fumarate in the cytosol. succinate dehydrogenase (EC 1.3.99.1), no gene assigned.
- Citrate_c ⇌ Isocitrate_c in the cytosol. aconitate hydratase, cytoplasmic / citrate hydro-lyase / aconitase (ACO) (EC 4.2.1.3), encoded by ACO3 or ACO2 or ACO1.
- Ubiquinone + Succinate ⇌ Ubiquinol + Fumarate in the plastid. succinate dehydrogenase [ubiquinone] flavoprotein subunit, mitochondrial, putative / flavoprotein subunit of complex II, putative (EC 1.3.5.1), encoded by SDH1-2 or SDH2-1 or SDH2-2 or SDH2-3 or SDH1-1.

Subsystem: Citrate cycle (TCA cycle)